D-Glutamine and D-glutamate metabolism in Echinicola vietnamensis (strain DSM 17526 / LMG 23754 / KMM 6221)
Subsystem of Path2Models BMID000000142175, a genome-scale metabolic model of Echinicola vietnamensis (strain DSM 17526 / LMG 23754 / KMM 6221). It holds 6 reactions and 8 genes.
The model assigns no subsystems; reactions are grouped by the KEGG pathway of their KEGG reaction, so a group may be only a fragment of its pathway. Arrows are two-way because the pipeline did not curate directions.

1. UDP-N-acetylmuramoyl-L-alanine:D-glutamate ligase(ADP-forming) (MNXR5205_i), EC 6.3.2.9
   H(+) + ADP + phosphate + UDP-N-acetylmuramoyl-L-alanyl-D-glutamate(4-) ⇌ UDP-N-acetylmuramoyl-L-alaninate(3-) + ATP + D-glutamate  (intracellular)
   Genes: Echvi_0312

2. glutamate racemase (MNXR31606_i), EC 5.1.1.3
   L-glutamate ⇌ D-glutamate  (intracellular)
   Genes: Echvi_4654

3. UDP-N-acetylmuramate:L-alanine ligase (ADP-forming) (MNXR55986_i), EC 6.3.2.8
   H(+) + UDP-N-acetylmuramoyl-L-alaninate(3-) + ADP + phosphate ⇌ ATP + L-alanine zwitterion + UDP-N-acetyl-alpha-D-muramate  (intracellular)
   Genes: Echvi_0309

4. L-Glutamine amidohydrolase (MNXR32746_i), EC 1.4.1.13, 1.4.7.1, 3.5.1.2, 3.5.1.38, 4.3.3.6, 6.3.5.4, 6.3.5.5
   H2O + L-glutamine zwitterion ⇌ NH4(+) + L-glutamate  (intracellular)
   Genes: Echvi_2357

5. L-glutamate:NAD+ oxidoreductase (deaminating) (MNXR32818_i), EC 1.4.1.2, 1.4.1.3, 1.4.1.4
   H2O + NAD(+) + L-glutamate ⇌ H(+) + NADH(2-) + NH4(+) + 2-oxoglutarate  (intracellular)
   Genes: Echvi_1535 or Echvi_0675 or Echvi_1243 or Echvi_1244

6. L-Glutamate:NADP+ oxidoreductase (deaminating) (MNXR33333_i), EC 1.4.1.13, 1.4.1.2, 1.4.1.3, 1.4.1.4
   H2O + NADP(+) + L-glutamate ⇌ H(+) + NH4(+) + 2-oxoglutarate + NADPH  (intracellular)
   Genes: Echvi_1535 or Echvi_0675 or Echvi_1243 or Echvi_1244

Genes: Echvi_1535, Echvi_0675, Echvi_1243, Echvi_1244, Echvi_0309, Echvi_0312, Echvi_4654, Echvi_2357